Central Metabolism in an organism or community that the file does not name
Subsystem of SRR9220158.asm1 (Gibbons-Lab/2021_microbiome_course_data), a genome-scale metabolic model of an organism or community that the file does not name. It holds 7 reactions and 12 genes.
The model file names no subsystems; reactions are grouped by the subsystem or pathway that their identifiers have in BiGG, VMH, KEGG or MetaCyc, so a group may be only a fragment of its pathway.

1. 1,3-propanediol dehydrogenase (13PPDH), EC 1.1.1.202
   3-Hydroxypropanal + H+ + NADH <=> 1,3-Propanediol + NAD+  (cytosol)
   Genes: k141_159_45
   Rhea 23188, 23189; KEGG R03119; MetaNetX MNXR94691

2. Glycerol-3-phosphate dehydrogenase (FAD) (G3PD), EC 1.1.5.3, 1.1.99.5
   FAD + Glycerol 3-phosphate <=> Dihydroxyacetone phosphate + FADH2  (cytosol)
   Genes: k141_46_131
   Rhea 31283, 31284; KEGG R00848; MetaNetX MNXR99875

3. Isobutyryl-CoA mutase (IBTMr), EC 5.4.99.13
   Butanoyl-CoA <=> Isobutyryl-CoA  (cytosol)
   Genes: k141_114_67
   Rhea 13141, 13142; KEGG R01181; MetaNetX MNXR100777

4. Inositol 2-dehydrogenase (INS2D), EC 1.1.1.18
   Myo-Inositol + NAD+ => 2-Inosose + H+ + NADH  (cytosol)
   Genes: k141_208_13
   Rhea 16949, 16950; KEGG R01183; MetaNetX MNXR100842

5. 3-oxoacid CoA-transferase (Succinyl-CoA: acetoacetate) (OCOAT1), EC 2.8.3.5
   Acetoacetate + Succinyl-CoA <=> Acetoacetyl-CoA + Succinate  (cytosol)
   Genes: k141_114_64 or k141_144_29 or (k141_144_29 and k141_144_30)
   Rhea 25480, 25481; KEGG R00410; MetaNetX MNXR102148

6. Fumarate reductase / succinate dehydrogenase (irreversible) (periplasmic, membrane potential dissipating) (FRD2rpp)
   2 H+ [periplasm] + Menaquinone 8 [cytosol] + Succinate [cytosol] => Fumarate [cytosol] + 2 H+ [cytosol] + Menaquinol 8 [cytosol]
   Genes: k141_65_85
   MetaNetX MNXR99638

7. Pyruvate,phosphate dikinase. (PPDK), EC 2.7.9.1
   ATP + Phosphate + Pyruvate => AMP + H+ + Phosphoenolpyruvate + Diphosphate  (cytosol)
   Genes: k141_114_172 or k141_147_27 or k141_147_50 or k141_208_92
   Rhea 10756, 10757; KEGG R00206; MetaNetX MNXR103107

Genes: k141_159_45, k141_65_85, k141_46_131, k141_114_67, k141_208_13, k141_114_64, k141_144_29, k141_144_30, k141_114_172, k141_147_27, k141_147_50, k141_208_92